ModelinRefCondition_g1p (SystemsBioinformatics/cbmpy): Histidine metabolism
Organism: an organism or community that the file does not name
10 reactions.
The model file names no subsystems; reactions are grouped by the subsystem or pathway that their identifiers have in BiGG, VMH, KEGG or MetaCyc, so a group may be only a fragment of its pathway.

1. Imidazole acetaldeyde dehydrogenase, EC 1.2.1.3
   NAD+ + H2O + Imidazole-4-acetaldehyde → 2 H+ + NADH + Imidazole-4-acetate  (cytosol)

2. phosphoribosylpyrophosphate synthetase, EC 2.7.6.1
   ATP + alpha-D-Ribose 5-phosphate ⇌ H+ + AMP + 5-Phospho-alpha-D-ribose 1-diphosphate  (cytosol)

3. ATP phosphoribosyltransferase, EC 2.4.2.17
   ATP + 5-Phospho-alpha-D-ribose 1-diphosphate → Diphosphate + 1-(5-Phosphoribosyl)-ATP  (cytosol)

4. phosphoribosyl-ATP pyrophosphatase, EC 3.6.1.31
   H2O + 1-(5-Phosphoribosyl)-ATP → H+ + Diphosphate + 1-(5-Phosphoribosyl)-AMP  (cytosol)

5. phosphoribosyl-AMP cyclohydrolase, EC 3.5.4.19
   H2O + 1-(5-Phosphoribosyl)-AMP → 1-(5-Phosphoribosyl)-5-[(5-phosphoribosylamino)methylideneamino]imidazole-4-carboxamide  (cytosol)

6. Imidazole-glycerol-3-phosphate synthase, EC 2.4.2.-, 4.1.3.-, 4.3.2.
   L-Glutamine + 5-[(5-phospho-1-deoxyribulos-1-ylamino)methylideneamino]-1-(5-phosphoribosyl)imidazole-4-carboxamide → H+ + L-Glutamate + 5-Amino-1-(5-Phospho-D-ribosyl)imidazole-4-carboxamide + D-erythro-1-(Imidazol-4-yl)glycerol 3-phosphate  (cytosol)

7. imidazoleglycerol-phosphate dehydratase, EC 4.2.1.19
   D-erythro-1-(Imidazol-4-yl)glycerol 3-phosphate → H2O + 3-(Imidazol-4-yl)-2-oxopropyl phosphate  (cytosol)

8. histidinol-phosphate transaminase, EC 2.6.1.9
   L-Glutamate + 3-(Imidazol-4-yl)-2-oxopropyl phosphate → 2-Oxoglutarate + L-Histidinol phosphate  (cytosol)

9. histidinol-phosphatase, EC 3.1.3.15
   H2O + L-Histidinol phosphate → Phosphate + L-Histidinol  (cytosol)

10. histidinol dehydrogenase, EC 1.1.1.23
   2 NAD+ + H2O + L-Histidinol → 3 H+ + 2 NADH + L-Histidine  (cytosol)